# Phospholipid Biosynthesis CL(12:0/19:1(9Z)/12:0/19:1(9Z)) (SMP0584453)

Organism: Tannerella forsythia
Category: Metabolite Pathway / Metabolic
Propagated by homology from SMP0001793

## Description
Phospholipids are membrane components in E. coli. The major phospholipids of E. coli are phosphatidylethanolamine, phosphatidylglycerol, and cardiolipin. All phospholipids contain sn-glycerol-3-phosphate esterified with fatty acids at the sn-1 and sn-2 positions. The reaction starts from a glycerone phosphate (dihydroxyacetone phosphate) produced in glycolysis. The glycerone phosphate is transformed into an sn-glycerol 3-phosphate (glycerol 3 phosphate) by NADPH-driven glycerol-3-phosphate dehydrogenase. sn-Glycerol 3-phosphate is transformed to a 1-acyl-sn-glycerol 3-phosphate (lysophosphatidic acid). This can be achieved by an sn-glycerol-3-phosphate acyltransferase that interacts either with a long-chain acyl-CoA or with an acyl-[acp]. The 1-acyl-sn-glycerol 3-phosphate is transformed into a 1,2-diacyl-sn-glycerol 3-phosphate (phosphatidic acid) through a 1-acylglycerol-3-phosphate O-acyltransferase. This compound is then converted into a CPD-diacylglycerol through a CTP phosphatidate cytididyltransferase. CPD-diacylglycerol can be transformed either into an L-1-phosphatidylserine or an L-1-phosphatidylglycerol-phosphate through a phosphatidylserine synthase or a phosphatidylglycerophosphate synthase, respectively. The L-1-phosphatidylserine transforms into L-1-phosphatidylethanolamine through a phosphatidylserine decarboxylase. On the other hand, L-1-phosphatidylglycerol-phosphate gets transformed into an L-1-phosphatidyl-glycerol through a phosphatidylglycerophosphatase. These 2 products combine to produce a cardiolipin and an ethanolamine. The L-1 phosphatidyl-glycerol can also interact with cardiolipin synthase resulting in a glycerol and a cardiolipin.